One subsystem of Gut microbiome atlas model msp_0414, a genome-scale metabolic model of Duodenibacillus massiliensis (metagenomic species pangenome msp_0414): 17 reactions.
The model file names no subsystems; reactions are grouped by the subsystem or pathway that their identifiers have in BiGG, VMH, KEGG or MetaCyc, so a group may be only a fragment of its pathway.

1. 2-Dehydro-3-deoxy-D-octonate-8-phosphate, EC 2.5.1.55, 4.1.2.16
   H2O + Phosphoenolpyruvate + D-Arabinose5-phosphate -> Phosphate + H+ + 3-Deoxy-D-manno-octulosonate8-phosphate  (cytosol)

2. 3-Deoxy-D-manno-octulosonate-8-phosphate 8-phosphohydrolase, EC 3.1.3.45
   H2O + 3-Deoxy-D-manno-octulosonate8-phosphate -> Phosphate + H+ + KDO  (cytosol)

3. CTP:3-deoxy-D-manno-octulosonate cytidylyltransferase, EC 2.7.7.38
   CTP + KDO -> PPi + CMP-KDO  (cytosol)

4. 3-deoxy-D-manno-octulosonic acid transferase, EC 2.-.-.-
   CMP-KDO + Lipid IV(A) <-> CMP + KDO-lipid IV(A)  (cytosol)

5. 3-deoxy-D-manno-octulosonic acid transferase, EC 2.-.-.-
   CMP-KDO + KDO-lipid IV(A) <-> CMP + kdo2-lipid iva  (cytosol)

6. Endotoxin Synthesis (lauroyl transferase), EC 2.3.1.-
   kdo2-lipid iva + Dodecanoyl-ACP -> Lauroyl-KDO2-lipid IV(A) + ACP  (cytosol)

7. sedoheptulose 7-phosphate isomerase, EC 5.-.-.-
   Sedoheptulose7-phosphate <-> D-Glycero-D-manno-heptose7-phosphate  (cytosol)

8. D-glycero-D-manno-heptose 7-phosphate kinase, EC 2.7.-.-, 2.7.1.-
   ATP + D-Glycero-D-manno-heptose7-phosphate -> ADP + D-Glycero-D-manno-heptose1-7-bisphosphate  (cytosol)

9. D-glycero-D-manno-heptose 1,7-bisphosphate phosphatase, EC 3.1.-.-
   H2O + D-Glycero-D-manno-heptose1-7-bisphosphate -> Phosphate + H+ + D-Glycero-D-manno-heptose1-phosphate  (cytosol)

10. D-glycero-D-manno-hepose 1-phosphate adenyltransferase, EC 2.7.-.-, 2.7.7.-
   ATP + D-Glycero-D-manno-heptose1-phosphate <-> PPi + ADP-D-glycero-D-manno-heptose  (cytosol)

11. ADP-D-glycero-D-manno-heptose 6-epimerase, EC 5.1.3.20
   ADP-D-glycero-D-manno-heptose <-> ADP-L-glycero-D-manno-heptose  (cytosol)

12. (R)-3-Hydroxytetradecanoly-[acyl-carrier-protein]:UDP-N-acetyl-, EC 2.3.1.129
   UDP-N-acetylglucosamine + HMA -> UDP-3-O-(beta-hydroxymyristoyl)-N-acetylglucosamine + ACP  (cytosol)

13. UDP-3-O-acetylglucosamine deacetylase, EC 3.5.1.-
   H2O + UDP-3-O-(beta-hydroxymyristoyl)-N-acetylglucosamine -> Acetate + UDP-3-O-(beta-hydroxymyristoyl)-D-glucosamine  (cytosol)

14. UDP-3-O-(3-hydroxymyristoyl)glucosamine acyltransferase, EC 2.3.1.-
   UDP-3-O-(beta-hydroxymyristoyl)-D-glucosamine + HMA -> H+ + UDP-2,3-bis(3-hydroxytetradecanoyl)glucosamine + ACP  (cytosol)

15. UDP-2,3-bis(3-hydroxytetradecanoyl)glucosamine diphosphatase, EC 3.6.1.-
   H2O + UDP-2,3-bis(3-hydroxytetradecanoyl)glucosamine -> UMP + Lipid X  (cytosol)

16. UDP-2,3-bis(3-hydroxytetradecanoyl)-beta-D-glucosamine:2,3-bis-(3-, EC 2.4.1.182
   UDP-2,3-bis(3-hydroxytetradecanoyl)glucosamine + Lipid X <-> UDP + Lipid A disaccharide  (cytosol)

17. ATP:2,3,2',3'-tetrakis(3-hydroxytetradecanoyl)-D-glucosaminyl-beta-, EC 2.7.1.130
   ATP + Lipid A disaccharide -> ADP + Lipid IV(A)  (cytosol)

Subsystem: Lipopolysaccharide biosynthesis